iHQW-TK (6) (AlCenme1/SM-GSMM-H.walsbyi): Transport, Inner Membrane (part 2 of 2)
Organism: an organism or community that the file does not name
172 reactions and 82 genes.
The model file names no subsystems; reactions are grouped by the subsystem or pathway that their identifiers have in BiGG, VMH, KEGG or MetaCyc, so a group may be only a fragment of its pathway.

reaction | equation | compartment | EC | gene rule | PMID
Phosphatidate transport via ABC system (n-C18:0, periplasm) | ATP [cytosol] + H2O [cytosol] + 1,2-dioctadecanoyl-sn-glycerol 3-phosphate [cytosol] => ADP [cytosol] + H+ [cytosol] + 1,2-dioctadecanoyl-sn-glycerol 3-phosphate [periplasm] + Phosphate [cytosol] | several | - | WP_011570433.1 or WP_011571239.1 or WP_011572715.1 or WP_048066967.1 | -
Phosphatidate transport via ABC system (n-C18:1, periplasm) | ATP [cytosol] + H2O [cytosol] + 1,2-dioctadec-11-enoyl-sn-glycerol 3-phosphate [cytosol] => ADP [cytosol] + H+ [cytosol] + 1,2-dioctadec-11-enoyl-sn-glycerol 3-phosphate [periplasm] + Phosphate [cytosol] | several | - | WP_011570433.1 or WP_011571239.1 or WP_011572715.1 or WP_048066967.1 | -
Phosphatidylethanolamine transport via ABC system (n-C12:0, periplasm) | ATP [cytosol] + H2O [cytosol] + Phosphatidylethanolamine (didodecanoyl, n-C12:0) [cytosol] => ADP [cytosol] + H+ [cytosol] + Phosphatidylethanolamine (didodecanoyl, n-C12:0) [periplasm] + Phosphate [cytosol] | several | - | WP_011570433.1 or WP_011571239.1 or WP_011572715.1 or WP_048066967.1 | -
Phosphatidylethanolamine transport via ABC system (n-C14:1, periplasm) | ATP [cytosol] + H2O [cytosol] + Phosphatidylethanolamine (ditetradec-7-enoyl, n-C14:1) [cytosol] => ADP [cytosol] + H+ [cytosol] + Phosphatidylethanolamine (ditetradec-7-enoyl, n-C14:1) [periplasm] + Phosphate [cytosol] | several | - | WP_011570433.1 or WP_011571239.1 or WP_011572715.1 or WP_048066967.1 | -
Phosphatidylethanolamine transport via ABC system (n-C16:0, periplasm) | ATP [cytosol] + H2O [cytosol] + Phosphatidylethanolamine (dihexadecanoyl, n-C16:0) [cytosol] => ADP [cytosol] + H+ [cytosol] + Phosphatidylethanolamine (dihexadecanoyl, n-C16:0) [periplasm] + Phosphate [cytosol] | several | - | WP_011570433.1 or WP_011571239.1 or WP_011572715.1 or WP_048066967.1 | -
Phosphatidylethanolamine transport via ABC system (n-C16:1, periplasm) | ATP [cytosol] + H2O [cytosol] + Phosphatidylethanolamine (dihexadec-9enoyl, n-C16:1) [cytosol] => ADP [cytosol] + H+ [cytosol] + Phosphatidylethanolamine (dihexadec-9enoyl, n-C16:1) [periplasm] + Phosphate [cytosol] | several | - | WP_011570433.1 or WP_011571239.1 or WP_011572715.1 or WP_048066967.1 | -
Phosphatidylethanolamine transport via ABC system (n-C18:0, periplasm) | ATP [cytosol] + H2O [cytosol] + Phosphatidylethanolamine (dioctadecanoyl, n-C18:0) [cytosol] => ADP [cytosol] + H+ [cytosol] + Phosphatidylethanolamine (dioctadecanoyl, n-C18:0) [periplasm] + Phosphate [cytosol] | several | - | WP_011570433.1 or WP_011571239.1 or WP_011572715.1 or WP_048066967.1 | -
Phosphatidylethanolamine transport via ABC system (n-C18:1, periplasm) | ATP [cytosol] + H2O [cytosol] + Phosphatidylethanolamine (dioctadec-11-enoyl, n-C18:1) [cytosol] => ADP [cytosol] + H+ [cytosol] + Phosphatidylethanolamine (dioctadec-11-enoyl, n-C18:1) [periplasm] + Phosphate [cytosol] | several | - | WP_011570433.1 or WP_011571239.1 or WP_011572715.1 or WP_048066967.1 | -
Phosphatidylglycerol transport via ABC system (n-C12:0, periplasm) | ATP [cytosol] + H2O [cytosol] + Phosphatidylglycerol (didodecanoyl, n-C12:0) [cytosol] => ADP [cytosol] + H+ [cytosol] + Phosphatidylglycerol (didodecanoyl, n-C12:0) [periplasm] + Phosphate [cytosol] | several | - | WP_011570433.1 or WP_011571239.1 or WP_011572715.1 or WP_048066967.1 | -
Phosphatidylglycerol transport via ABC system (n-C14:0, periplasm) | ATP [cytosol] + H2O [cytosol] + Phosphatidylglycerol (ditetradecanoyl, n-C14:0) [cytosol] => ADP [cytosol] + H+ [cytosol] + Phosphatidylglycerol (ditetradecanoyl, n-C14:0) [periplasm] + Phosphate [cytosol] | several | - | WP_011570433.1 or WP_011571239.1 or WP_011572715.1 or WP_048066967.1 | -
Phosphatidylglycerol transport via ABC system (n-C14:1, periplasm) | ATP [cytosol] + H2O [cytosol] + Phosphatidylglycerol (ditetradec-7-enoyl, n-C14:1) [cytosol] => ADP [cytosol] + H+ [cytosol] + Phosphatidylglycerol (ditetradec-7-enoyl, n-C14:1) [periplasm] + Phosphate [cytosol] | several | - | WP_011570433.1 or WP_011571239.1 or WP_011572715.1 or WP_048066967.1 | -
Phosphatidylglycerol transport via ABC system (n-C16:0, periplasm) | ATP [cytosol] + H2O [cytosol] + Phosphatidylglycerol (dihexadecanoyl, n-C16:0) [cytosol] => ADP [cytosol] + H+ [cytosol] + Phosphatidylglycerol (dihexadecanoyl, n-C16:0) [periplasm] + Phosphate [cytosol] | several | - | WP_011570433.1 or WP_011571239.1 or WP_011572715.1 or WP_048066967.1 | -
Phosphatidylglycerol transport via ABC system (n-C16:1, periplasm) | ATP [cytosol] + H2O [cytosol] + Phosphatidylglycerol (dihexadec-9-enoyl, n-C16:1) [cytosol] => ADP [cytosol] + H+ [cytosol] + Phosphatidylglycerol (dihexadec-9-enoyl, n-C16:1) [periplasm] + Phosphate [cytosol] | several | - | WP_011570433.1 or WP_011571239.1 or WP_011572715.1 or WP_048066967.1 | -
Phosphatidylglycerol transport via ABC system (n-C18:0, periplasm) | ATP [cytosol] + H2O [cytosol] + Phosphatidylglycerol (dioctadecanoyl, n-C18:0) [cytosol] => ADP [cytosol] + H+ [cytosol] + Phosphatidylglycerol (dioctadecanoyl, n-C18:0) [periplasm] + Phosphate [cytosol] | several | - | WP_011570433.1 or WP_011571239.1 or WP_011572715.1 or WP_048066967.1 | -
Phosphatidylglycerol transport via ABC system (n-C18:1, periplasm) | ATP [cytosol] + H2O [cytosol] + Phosphatidylglycerol (dioctadec-11-enoyl, n-C18:1) [cytosol] => ADP [cytosol] + H+ [cytosol] + Phosphatidylglycerol (dioctadec-11-enoyl, n-C18:1) [periplasm] + Phosphate [cytosol] | several | - | WP_011570433.1 or WP_011571239.1 or WP_011572715.1 or WP_048066967.1 | -
Phosphatidylglycerophosphate transport via ABC system (n-C12:0, periplasm) | ATP [cytosol] + H2O [cytosol] + Phosphatidylglycerophosphate (didodecanoyl, n-C12:0) [cytosol] => ADP [cytosol] + H+ [cytosol] + Phosphatidylglycerophosphate (didodecanoyl, n-C12:0) [periplasm] + Phosphate [cytosol] | several | - | WP_011570433.1 or WP_011571239.1 or WP_011572715.1 or WP_048066967.1 | -
Phosphatidylglycerophosphate transport via ABC system (n-C14:0, periplasm) | ATP [cytosol] + H2O [cytosol] + Phosphatidylglycerophosphate (ditetradecanoyl, n-C14:0) [cytosol] => ADP [cytosol] + H+ [cytosol] + Phosphatidylglycerophosphate (ditetradecanoyl, n-C14:0) [periplasm] + Phosphate [cytosol] | several | - | WP_011570433.1 or WP_011571239.1 or WP_011572715.1 or WP_048066967.1 | -
Phosphatidylglycerophosphate transport via ABC system (n-C14:1, periplasm) | ATP [cytosol] + H2O [cytosol] + Phosphatidylglycerophosphate (ditetradec-7-enoyl, n-C14:1) [cytosol] => ADP [cytosol] + H+ [cytosol] + Phosphatidylglycerophosphate (ditetradec-7-enoyl, n-C14:1) [periplasm] + Phosphate [cytosol] | several | - | WP_011570433.1 or WP_011571239.1 or WP_011572715.1 or WP_048066967.1 | -
Phosphatidylglycerophosphate transport via ABC system (n-C16:0, periplasm) | ATP [cytosol] + H2O [cytosol] + Phosphatidylglycerophosphate (dihexadecanoyl, n-C16:0) [cytosol] => ADP [cytosol] + H+ [cytosol] + Phosphatidylglycerophosphate (dihexadecanoyl, n-C16:0) [periplasm] + Phosphate [cytosol] | several | - | WP_011570433.1 or WP_011571239.1 or WP_011572715.1 or WP_048066967.1 | -
Phosphatidylglycerophosphate transport via ABC system (n-C16:1, periplasm) | ATP [cytosol] + H2O [cytosol] + Phosphatidylglycerophosphate (dihexadec-9-enoyl, n-C16:1) [cytosol] => ADP [cytosol] + H+ [cytosol] + Phosphatidylglycerophosphate (dihexadec-9-enoyl, n-C16:1) [periplasm] + Phosphate [cytosol] | several | - | WP_011570433.1 or WP_011571239.1 or WP_011572715.1 or WP_048066967.1 | -
Phosphatidylglycerophosphate transport via ABC system (n-C18:0, periplasm) | ATP [cytosol] + H2O [cytosol] + Phosphatidylglycerophosphate (dioctadecanoyl, n-C18:0) [cytosol] => ADP [cytosol] + H+ [cytosol] + Phosphatidylglycerophosphate (dioctadecanoyl, n-C18:0) [periplasm] + Phosphate [cytosol] | several | - | WP_011570433.1 or WP_011571239.1 or WP_011572715.1 or WP_048066967.1 | -
Phosphatidylglycerophosphate transport via ABC system (n-C18:1, periplasm) | ATP [cytosol] + H2O [cytosol] + Phosphatidylglycerophosphate (dioctadec-11-enoyl, n-C18:1) [cytosol] => ADP [cytosol] + H+ [cytosol] + Phosphatidylglycerophosphate (dioctadec-11-enoyl, n-C18:1) [periplasm] + Phosphate [cytosol] | several | - | WP_011570433.1 or WP_011571239.1 or WP_011572715.1 or WP_048066967.1 | -
Pantothenate sodium symporter (periplasm) | Sodium [periplasm] + (R)-Pantothenate [periplasm] => Sodium [cytosol] + (R)-Pantothenate [cytosol] | several | - | WP_011572525.1 | -
L-Prolinylglycine (Pro-Gly) transport via ABC system (periplasm) | ATP [cytosol] + H2O [cytosol] + L-Prolinylglycine [periplasm] => ADP [cytosol] + H+ [cytosol] + Phosphate [cytosol] + L-Prolinylglycine [cytosol] | several | - | (WP_011570765.1 and WP_011571709.1 and WP_011571710.1) or (WP_011570594.1 and WP_011571709.1 and WP_011571710.1 and WP_048066936.1 and WP_048067023.1) or (WP_011570759.1 and WP_011571709.1 and WP_011571710.1 and WP_048066936.1 and WP_048067023.1) | -
L-proline transport via ABC system (periplasm) | ATP [cytosol] + H2O [cytosol] + L-Proline [periplasm] => ADP [cytosol] + H+ [cytosol] + Phosphate [cytosol] + L-Proline [cytosol] | several | - | WP_011571953.1 or (WP_011571452.1 and WP_011572025.1 and WP_011572178.1 and WP_011572502.1 and WP_011572503.1) | -
Putrescine transport via ABC system (periplasm) | ATP [cytosol] + H2O [cytosol] + Putrescine [periplasm] => ADP [cytosol] + H+ [cytosol] + Phosphate [cytosol] + Putrescine [cytosol] | several | 3.6.3.31 | WP_011570704.1 or WP_011570714.1 or (WP_011570714.1 and WP_011570716.1) or (WP_011570714.1 and WP_011572575.1) or (WP_011570714.1 and WP_011570717.1 and WP_011572575.1) or (WP_011571502.1 and WP_011572574.1 and WP_011572575.1) or (WP_011571502.1 and WP_011572574.1 and WP_011572575.1 and WP_011572577.1) | -
R 3 Hydroxy acid transport diffusion C60   periplasm | 3 hydroxyhexanoic acid [periplasm] <=> 3 hydroxyhexanoic acid [cytosol] | several | - | - | -
Salmochelin S4 transport via ABC system periplasm | ATP [cytosol] + H2O [cytosol] + Salmochelin-S4 [cytosol] => ADP [cytosol] + H+ [cytosol] + Phosphate [cytosol] + Salmochelin-S4 [periplasm] | several | - | - | -
D-sorbitol transport via PEP:Pyr PTS (periplasm) | Phosphoenolpyruvate [cytosol] + D-Sorbitol [periplasm] => Pyruvate [cytosol] + D-Sorbitol 6-phosphate [cytosol] | several | - | WP_011571932.1 or (WP_011571931.1 and WP_011571932.1) | -
L-serine export via facilitated transport | L-Serine [cytosol] => L-Serine [periplasm] | several | - | - | -
Sulfite transport via ABC system (periplasm) | ATP [cytosol] + H2O [cytosol] + Sulfite [periplasm] => ADP [cytosol] + H+ [cytosol] + Phosphate [cytosol] + Sulfite [cytosol] | several | - | WP_011571502.1 | -
Sulfate transport via sodium symport | Sodium [periplasm] + Sulfate [periplasm] => Sodium [cytosol] + Sulfate [cytosol] | several | - | WP_011571226.1 | -
Sucrose transport via PEP:Pyr  (periplasm) | Phosphoenolpyruvate [cytosol] + Sucrose [periplasm] => Pyruvate [cytosol] + Sucrose 6-phosphate [cytosol] | several | - | WP_011571931.1 and WP_011571932.1 | -
Taurine transport via ABC system (periplasm) | ATP [cytosol] + H2O [cytosol] + Taurine [periplasm] => ADP [cytosol] + H+ [cytosol] + Phosphate [cytosol] + Taurine [cytosol] | several | 3.6.3.36 | WP_011571246.1 or WP_011571858.1 or WP_011571859.1 or (WP_011571246.1 and WP_011571858.1) or (WP_011571858.1 and WP_011571859.1) | -
Thiocyanate transport via diffusion  periplasm to periplasm | Thiocyanate [periplasm] <=> Thiocyanate [cytosol] | several | - | none (spontaneous) | -
Trehalose transport via PEP:Pyr PTS (periplasm) | Phosphoenolpyruvate [cytosol] + Trehalose [periplasm] => Pyruvate [cytosol] + Alpha,alpha'-Trehalose 6-phosphate [cytosol] | several | 2.7.1.69 | WP_011571931.1 or WP_011571932.1 or (WP_011571931.1 and WP_011571932.1) | -
Tetracycline transport | H+ [periplasm] + Tetracycline [periplasm] => H+ [cytosol] + Tetracycline [cytosol] | several | - | - | -
Urea transport via facilitate diffusion (periplasm) | Urea [periplasm] <=> Urea [cytosol] | several | - | - | -
L-xylulose transport in via proton symport (periplasm) | H+ [periplasm] + L-Xylulose [periplasm] => H+ [cytosol] + L-Xylulose [cytosol] | several | - | WP_011571444.1 and WP_197528296.1 | -
Zinc transport out via antiport (periplasm) | H+ [periplasm] + Potassium [periplasm] + Zinc [cytosol] => H+ [cytosol] + Potassium [cytosol] + Zinc [periplasm] | several | - | WP_011572411.1 | -
DHA transport via channel (periplasm) | Dihydroxyacetone [cytosol] <=> Dihydroxyacetone [periplasm] | several | - | none (spontaneous) | -
L-alanine transport via ABC system (periplasm) | L-Alanine [periplasm] + ATP [cytosol] + H2O [cytosol] => ADP [cytosol] + L-Alanine [cytosol] + H+ [cytosol] + Phosphate [cytosol] | several | - | (WP_011570896.1 and WP_011570897.1 and WP_011572179.1) or (WP_011570896.1 and WP_011570897.1 and WP_011572179.1 and WP_011572388.1) or (WP_011570895.1 and WP_011570896.1 and WP_011570897.1 and WP_011572388.1 and WP_011572504.1) or (WP_011571452.1 and WP_011572025.1 and WP_011572178.1 and WP_011572502.1 and WP_011572503.1) | -
L-alanine export via facilited diffusion | L-Alanine [cytosol] => L-Alanine [periplasm] | several | - | - | -
L-arabinose transport via ABC system (periplasm) | L-Arabinose [periplasm] + ATP [cytosol] + H2O [cytosol] => ADP [cytosol] + L-Arabinose [cytosol] + H+ [cytosol] + Phosphate [cytosol] | several | 3.6.3.17 | WP_011571688.1 | -
L-arabinose transport via proton antiport (periplasm) | L-Arabinose [cytosol] + H+ [periplasm] => L-Arabinose [periplasm] + H+ [cytosol] | several | - | - | -
Arsenate reversible transport via symport (periplasm) | Arsenate [periplasm] + H+ [periplasm] => Arsenate [cytosol] + H+ [cytosol] | several | - | - | -
Arsenate transporter via sodium antiport (periplasm) | Arsenate [cytosol] + Sodium [periplasm] => Arsenate [periplasm] + Sodium [cytosol] | several | - | WP_011570516.1 | -
Choline transport via proton antiport (periplasm) | Choline [cytosol] + H+ [periplasm] => Choline [periplasm] + H+ [cytosol] | several | - | WP_011571489.1 | -
Choline  sodium cotransport | Choline [periplasm] + Sodium [periplasm] => Choline [cytosol] + Sodium [cytosol] | several | - | WP_011571040.1 | -
Chromate transport via ABC system (periplasm) | ATP [cytosol] + Chromate [periplasm] + H2O [cytosol] => ADP [cytosol] + Chromate [cytosol] + H+ [cytosol] + Phosphate [cytosol] | several | - | WP_011571502.1 | -
Chromate transport out via proton antiport (cytoplasm to periplasm) | Chromate [cytosol] + H+ [periplasm] => Chromate [periplasm] + H+ [cytosol] | several | - | WP_011571391.1 | -
L-cysteine uptake via ABC system (periplasm) | ATP [cytosol] + L-Cysteine [periplasm] + H2O [cytosol] => ADP [cytosol] + L-Cysteine [cytosol] + H+ [cytosol] + Phosphate [cytosol] | several | 3.6.3.21 | WP_011571954.1 or WP_011571955.1 | -
L-cysteine export via facilitated transport | L-Cysteine [cytosol] => L-Cysteine [periplasm] | several | - | WP_048067050.1 | -
Iron (II) transport via ABC system (GTP) (periplasm) | Fe2+ [periplasm] + GTP [cytosol] + H2O [cytosol] => Fe2+ [cytosol] + GDP [cytosol] + H+ [cytosol] + Phosphate [cytosol] | several | - | WP_011572346.1 | -
Iron(II) transport out via antiport (periplasm) | Fe2+ [cytosol] + H+ [periplasm] + Potassium [periplasm] => Fe2+ [periplasm] + H+ [cytosol] + Potassium [cytosol] | several | - | WP_011572411.1 | -
Glycine betaine transport via proton antiport (periplasm) | Glycine betaine [cytosol] + H+ [periplasm] => Glycine betaine [periplasm] + H+ [cytosol] | several | - | WP_011571489.1 | -
Betaine transport  sodium symport | Glycine betaine [periplasm] + Sodium [periplasm] => Glycine betaine [cytosol] + Sodium [cytosol] | several | - | WP_011571040.1 | -
Glutathione export via ABC system (cytoplasm to periplasm) | ATP [cytosol] + Reduced glutathione [cytosol] + H2O [cytosol] => ADP [cytosol] + Reduced glutathione [periplasm] + H+ [cytosol] + Phosphate [cytosol] | several | - | - | -
Reduced glutathione via ABC system (periplasm) | ATP [cytosol] + Reduced glutathione [periplasm] + H2O [cytosol] => ADP [cytosol] + Reduced glutathione [cytosol] + H+ [cytosol] + Phosphate [cytosol] | several | - | WP_011570766.1 and WP_011570767.1 and WP_011570768.1 and WP_011571712.1 | -
L-isoleucine transport via ABC system (periplasm) | ATP [cytosol] + H2O [cytosol] + L-Isoleucine [periplasm] => ADP [cytosol] + H+ [cytosol] + L-Isoleucine [cytosol] + Phosphate [cytosol] | several | - | WP_011571953.1 or (WP_011570896.1 and WP_011570897.1 and WP_011572179.1) or (WP_011570895.1 and WP_011570896.1 and WP_011572388.1 and WP_011572389.1) or (WP_011570896.1 and WP_011570897.1 and WP_011572179.1 and WP_011572388.1) or (WP_011570897.1 and WP_011570898.1 and WP_011572387.1 and WP_011572391.1) or (WP_011570897.1 and WP_011572388.1 and WP_011572390.1 and WP_011572391.1) or (WP_011570895.1 and WP_011570896.1 and WP_011570897.1 and WP_011572388.1 and WP_011572504.1) | -
L-isoleucine transport out via proton antiport (periplasm) | H+ [periplasm] + L-Isoleucine [cytosol] => H+ [cytosol] + L-Isoleucine [periplasm] | several | - | - | -
L-leucine transport via ABC system (periplasm) | ATP [cytosol] + H2O [cytosol] + L-Leucine [periplasm] => ADP [cytosol] + H+ [cytosol] + L-Leucine [cytosol] + Phosphate [cytosol] | several | - | WP_011571953.1 or (WP_011570896.1 and WP_011570897.1 and WP_011572179.1) or (WP_011570895.1 and WP_011570896.1 and WP_011572388.1 and WP_011572389.1) or (WP_011570896.1 and WP_011570897.1 and WP_011572179.1 and WP_011572388.1) or (WP_011570897.1 and WP_011570898.1 and WP_011572387.1 and WP_011572391.1) or (WP_011570897.1 and WP_011572388.1 and WP_011572390.1 and WP_011572391.1) or (WP_011570895.1 and WP_011570896.1 and WP_011570897.1 and WP_011572388.1 and WP_011572504.1) or (WP_011571452.1 and WP_011572025.1 and WP_011572178.1 and WP_011572502.1 and WP_011572503.1) | -
L-leucine transport out via proton antiport (periplasm) | H+ [periplasm] + L-Leucine [cytosol] => H+ [cytosol] + L-Leucine [periplasm] | several | - | WP_011570841.1 | -
L-lysine transport via ABC system (periplasm) | ATP [cytosol] + H2O [cytosol] + L-Lysine [periplasm] => ADP [cytosol] + H+ [cytosol] + L-Lysine [cytosol] + Phosphate [cytosol] | several | 3.6.3.21 | WP_011571953.1 or (WP_011571953.1 and WP_011571954.1) | -
L-lysine transport out via proton antiport (cytoplasm to periplasm) | H+ [periplasm] + L-Lysine [cytosol] => H+ [cytosol] + L-Lysine [periplasm] | several | - | WP_011571330.1 | -
L-methionine transport via ABC system (periplasm) | ATP [cytosol] + H2O [cytosol] + L-Methionine [periplasm] => ADP [cytosol] + H+ [cytosol] + L-Methionine [cytosol] + Phosphate [cytosol] | several | - | WP_011571953.1 | -
L-methionine tranport out via proton antiport (periplasm) | H+ [periplasm] + L-Methionine [cytosol] => H+ [cytosol] + L-Methionine [periplasm] | several | - | WP_011570841.1 | -
Protoheme transport via ABC system  periplasm to cytosol | ATP [cytosol] + H2O [cytosol] + Protoheme [periplasm] => ADP [cytosol] + H+ [cytosol] + Protoheme [cytosol] + Phosphate [cytosol] | several | - | WP_011570906.1 and WP_011570907.1 | -
Protoheme transport via ABC system (periplasm) | ATP [cytosol] + H2O [cytosol] + Protoheme [cytosol] => ADP [cytosol] + H+ [cytosol] + Protoheme [periplasm] + Phosphate [cytosol] | several | 3.6.3.41 | - | -
Spermidine transport via ABC system (periplasm) | ATP [cytosol] + H2O [cytosol] + Spermidine [periplasm] => ADP [cytosol] + H+ [cytosol] + Phosphate [cytosol] + Spermidine [cytosol] | several | 3.6.3.31 | WP_011570704.1 or WP_011570714.1 or (WP_011570714.1 and WP_011570716.1) or (WP_011570714.1 and WP_011572575.1) | -
Spermidine transport out via proton antiport (periplasm) | H+ [periplasm] + Spermidine [cytosol] => H+ [cytosol] + Spermidine [periplasm] | several | - | WP_011571489.1 | -
L-threonine transport via ABC system (periplasm) | ATP [cytosol] + H2O [cytosol] + L-Threonine [periplasm] => ADP [cytosol] + H+ [cytosol] + Phosphate [cytosol] + L-Threonine [cytosol] | several | - | (WP_011570896.1 and WP_011570897.1 and WP_011572179.1) or (WP_011570896.1 and WP_011570897.1 and WP_011572179.1 and WP_011572388.1) or (WP_011570897.1 and WP_011572388.1 and WP_011572390.1 and WP_011572391.1) or (WP_011570895.1 and WP_011570896.1 and WP_011570897.1 and WP_011572388.1 and WP_011572504.1) | -
L-threonine efflux transport via proton antiport (periplasm) | H+ [periplasm] + L-Threonine [cytosol] => H+ [cytosol] + L-Threonine [periplasm] | several | - | WP_011570470.1 | -
L-valine transport via ABC system (periplasm) | ATP [cytosol] + H2O [cytosol] + L-Valine [periplasm] => ADP [cytosol] + H+ [cytosol] + Phosphate [cytosol] + L-Valine [cytosol] | several | - | WP_011571953.1 or (WP_011570896.1 and WP_011570897.1 and WP_011572179.1) or (WP_011570895.1 and WP_011570896.1 and WP_011572388.1 and WP_011572389.1) or (WP_011570896.1 and WP_011570897.1 and WP_011572179.1 and WP_011572388.1) or (WP_011570897.1 and WP_011570898.1 and WP_011572387.1 and WP_011572391.1) or (WP_011570897.1 and WP_011572388.1 and WP_011572390.1 and WP_011572391.1) or (WP_011570895.1 and WP_011570896.1 and WP_011570897.1 and WP_011572388.1 and WP_011572504.1) | -
L-valine transport out via proton antiport (periplasm) | H+ [periplasm] + L-Valine [cytosol] => H+ [cytosol] + L-Valine [periplasm] | several | - | WP_011572288.1 | -
L-valine reversible transport via proton symport (periplasm) | H+ [periplasm] + L-Valine [periplasm] => H+ [cytosol] + L-Valine [cytosol] | several | - | WP_011572288.1 | -